Naphthalene degradation in Ligilactobacillus agilis
Subsystem of Lactobacillus agilis strain La3 (Tjmoutinho/Lactobacillus), a genome-scale metabolic model of Ligilactobacillus agilis. It holds 7 reactions and 3 genes.
The model file names no subsystems; reactions are grouped by the subsystem or pathway that their identifiers have in BiGG, VMH, KEGG or MetaCyc, so a group may be only a fragment of its pathway.

reaction | equation | compartment | EC | gene rule | PMID
rxn04723_c: rxn04723 | H2O + NAD + 3-Methylsalicylaldehyde <-> NADH + 2 H+ + 3-Methylsalicylate | cytosol | 1.2.1.- | 1601_._9_._peg_._1112 | -
rxn04736_c: (2-naphthyl)methanol:NAD+ oxidoreductase | NAD + (2-Naphthyl)methanol <-> NADH + H+ + 2-Naphthaldehyde | cytosol | 1.1.1.1 | 1601_._9_._peg_._149 or 1601_._9_._peg_._1909 | -
rxn04737_c: rxn04737 | H2O + NAD + 2-Naphthaldehyde <-> NADH + 2 H+ + 2-Naphthoic acid | cytosol | 1.2.1.- | 1601_._9_._peg_._1112 | -
rxn02107_c: salicylaldehyde:NAD+ oxidoreductase | H2O + NAD + Salicylaldehyde <-> NADH + 2 H+ + SALC | cytosol | 1.2.1.-, 1.2.1.65 | 1601_._9_._peg_._1112 | -
rxn04726_c: 1-hydroxymethylnaphthalene:NAD+ oxidoreductase | NAD + 1-Naphthalenemethanol <-> NADH + H+ + 1-Naphthaldehyde | cytosol | 1.1.1.1 | 1601_._9_._peg_._149 or 1601_._9_._peg_._1909 | -
rxn04727_c: rxn04727 | H2O + NAD + 1-Naphthaldehyde <-> NADH + 2 H+ + 1-Naphthoic acid | cytosol | 1.2.1.- | 1601_._9_._peg_._1112 | -
rxn04744_c: rxn04744 | H2O + NAD + 4-Hydroxymethylsalicylaldehyde <-> NADH + 2 H+ + 4-Hydroxymethylsalicylate | cytosol | 1.2.1.- | 1601_._9_._peg_._1112 | -